Staphylococcus_aureus_subsp._aureus_Mu3_SEED_model (yw595/SEED): Coenzyme A Biosynthesis
Organism: Staphylococcus aureus subsp. aureus Mu3
10 reactions and 9 genes.

1. 5,10-Methylenetetrahydrofolate:3-methyl-2-oxobutanoate, EC 2.1.2.11
   H2O + 3-Methyl-2-oxobutanoate + 5-10-Methylenetetrahydrofolate <-> Tetrahydrofolate + 2-Dehydropantoate  (cytosol)
   Genes: peg.2385

2. (R)-Pantoate:NADP+ 2-oxidoreductase, EC 1.1.1.169
   NADP + Pantoate <-> NADPH + H+ + 2-Dehydropantoate  (cytosol)
   Genes: (peg.1894) or (peg.2242)

3. L-Aspartate 1-carboxy-lyase, EC 4.1.1.15
   L-Aspartate + H+ -> CO2 + beta-Alanine  (cytosol)
   Genes: peg.2383

4. (R)-Pantoate:beta-alanine ligase (AMP-forming), EC 6.3.2.1
   ATP + beta-Alanine + Pantoate -> PPi + AMP + PAN  (cytosol)
   Genes: peg.2384

5. ATP:pantothenate 4'-phosphotransferase, EC 2.7.1.33
   ATP + PAN <-> ADP + 4-phosphopantothenate  (cytosol)
   Genes: peg.1963

6. phosphopantothenate-cysteine ligase, EC 6.3.2.5
   CTP + L-Cysteine + 4-phosphopantothenate -> PPi + CMP + (R)-4'-Phosphopantothenoyl-L-cysteine  (cytosol)
   Genes: peg.1107

7. N-[(R)-4'-Phosphopantothenoyl]-L-cysteine carboxy-lyase, EC 4.1.1.36
   H+ + (R)-4'-Phosphopantothenoyl-L-cysteine -> CO2 + Phosphopantetheine  (cytosol)
   Genes: peg.1107

8. ATP:pantetheine-4'-phosphate adenylyltransferase, EC 2.7.7.3
   ATP + Phosphopantetheine <-> PPi + Dephospho-CoA  (cytosol)
   Genes: peg.1028

9. ATP:dephospho-CoA 3'-phosphotransferase, EC 2.7.1.24
   ATP + Dephospho-CoA -> ADP + CoA  (cytosol)
   Genes: peg.1555

10. (R)-4'-Phosphopantothenate:L-cysteine ligase, EC 6.3.2.5
   ATP + L-Cysteine + 4-phosphopantothenate <-> PPi + AMP + (R)-4'-Phosphopantothenoyl-L-cysteine  (cytosol)
   Genes: peg.1107

Genes: peg.2385, peg.1555, peg.1107, peg.2384, peg.1963, peg.1028, peg.1894, peg.2242, peg.2383